One subsystem of BC (cumbof/muODE), a genome-scale metabolic model of an organism or community that the file does not name: 4 reactions and 3 genes.

1. ATP:sulfate adenylyltransferase, EC 2.7.7.4
   ATP + Sulfate <=> PPi + APS  (cytosol)
   Genes: CP022412_2_2044 and CP022412_2_2045

2. ATP:adenylylsulfate 3'-phosphotransferase, EC 2.7.1.25
   ATP + APS => H+ + ADP + 3-phosphoadenylylsulfate  (cytosol)
   Genes: CP022412_2_2043

3. ATP:selenate adenylyltransferase, EC 2.7.7.4
   ATP + Selenate => H+ + PPi + Adenylylselenate  (cytosol)
   Genes: CP022412_2_2044 and CP022412_2_2045

4. ATP:adenylylsulfate 3'-phosphotransferase, EC 2.7.1.25
   ATP + Adenylylselenate => H+ + ADP + 3'-Phosphoadenylylselenate  (cytosol)
   Genes: CP022412_2_2043

Subsystem: PWY1ZNC-1